Microbial metabolism in diverse environments in an organism or community that the file does not name
Subsystem of Geobacillus thermoglucosidasius genome-scale model (biosustain/p-thermo), a genome-scale metabolic model of an organism or community that the file does not name. It holds 5 reactions.

- Ubiquinone + (S)-Malate → Ubiquinol + Oxaloacetate in the cytosol. (S)-malate:quinone oxidoreductase (EC 1.1.5.4), no gene assigned.
- CoA + 2 Oxidized + 2-Oxoglutarate → CO2 + 2 Reduced + Succinyl-CoA + H+ in the cytosol. 2-oxoglutarate:ferredoxin oxidoreductase (decarboxylating) (EC 1.2.7.3), no gene assigned.
- Succinyl-CoA + Acetate ⇌ Acetyl-CoA + Succinate in the cytosol. Succinyl-CoA:acetate CoA transferase (EC 2.8.3.18), no gene assigned.
- NADH + Glyoxylate + H+ → Glycolate + NAD+ in the cytosol. Glycolate:NAD+ oxidoreductase (EC 1.1.1.26, 1.1.1.29), no gene assigned.
- (S)-3-Hydroxybutanoyl-CoA ⇌ H2O + Crotonoyl-CoA in the cytosol. 3-hydroxyacyl-CoA dehydratase (3-hydroxybutanoyl-CoA) (EC 4.2.1.17), no gene assigned.